RA11 (SystemsBioinformatics/pub-data): (R)- and (S)-3-hydroxybutanoate biosynthesis (engineered)
Organism: Pseudomonas putida KT2440
4 reactions and 5 genes.

1. (S)-3-hydroxybutyryl-CoA dehydrogenase;hydroxybutyryl-coA dehydrogenase;(S)-3-hydroxybutanoyl-CoA dehydrogeanse, EC 1.1.1.35
   NAD+ + (S)-3-hydroxybutanoyl-CoA <-> acetoacetyl-CoA + NADH + H+  (system)
   Genes: PP_3755

2. acetyl-CoA acetyltransferase;acetyl-CoA C-acetyltransferase;acetoacetyl-CoA beta-ketothiolase;acetoacetyl-CoA thiolase, EC 2.3.1.9
   2 acetyl-CoA <-> acetoacetyl-CoA + coenzyme A  (system)
   Genes: PP_2215 or PP_3754 or PP_4636

3. (R)-3-hydroxybutanoyl-CoA thioesterase
   (3R)-3-hydroxybutanoyl-CoA + H2O -> coenzyme A + (R)-3-hydroxybutanoate + H+  (system)
   Genes: PP_4762

4. (S)-3-hydroxybutanoyl-CoA thioesterase
   (S)-3-hydroxybutanoyl-CoA + H2O -> coenzyme A + (S)-3-hydroxybutanoate + H+  (system)
   Genes: PP_4762

Genes: PP_3755, PP_2215, PP_3754, PP_4636, PP_4762